A KEGG organism pathway
Organism: Primulina tabacum (Eukaryotes > Plants > Eudicots > African violet family)
The steps and any description are KEGG's general ones. This genome's genes are matched to them by orthology.
Only part of this genome's gene assignments is listed here.

Reaction sequence 1 (genes listed for only part of it):
1) Palmitoyl-CoA => trans-Hexadec-2-enoyl-CoA. Palmitoyl-CoA + FAD <=> trans-Hexadec-2-enoyl-CoA + FADH2 (R01279, EC 1.3.8.7). Catalysed by acyl-CoA dehydrogenase: 142526455.
2) trans-Hexadec-2-enoyl-CoA <=> (S)-3-Hydroxyhexadecanoyl-CoA. (S)-3-Hydroxyhexadecanoyl-CoA <=> trans-Hexadec-2-enoyl-CoA + H2O (R04738, EC 4.2.1.17). Catalysed by enoyl-CoA hydratase: 142551097.
3) (S)-3-Hydroxyhexadecanoyl-CoA <=> 3-Oxopalmitoyl-CoA. Reaction R04737.
4) 3-Oxopalmitoyl-CoA <=> Tetradecanoyl-CoA + Acetyl-CoA. Tetradecanoyl-CoA + Acetyl-CoA <=> CoA + 3-Oxopalmitoyl-CoA (R03991, EC 2.3.1.16). Catalysed by acetyl-CoA acyltransferase 1: 142545288.
5) Tetradecanoyl-CoA => trans-Tetradec-2-enoyl-CoA. Tetradecanoyl-CoA + FAD <=> trans-Tetradec-2-enoyl-CoA + FADH2 (R03990, EC 1.3.8.7). Catalysed by acyl-CoA dehydrogenase: 142526455.
6) trans-Tetradec-2-enoyl-CoA <=> (S)-3-Hydroxytetradecanoyl-CoA. (S)-3-Hydroxytetradecanoyl-CoA <=> trans-Tetradec-2-enoyl-CoA + H2O (R04740, EC 4.2.1.17). Catalysed by enoyl-CoA hydratase: 142551097.
7) (S)-3-Hydroxytetradecanoyl-CoA <=> 3-Oxotetradecanoyl-CoA. Reaction R04739.
8) 3-Oxotetradecanoyl-CoA <=> Lauroyl-CoA + Acetyl-CoA. Lauroyl-CoA + Acetyl-CoA <=> CoA + 3-Oxotetradecanoyl-CoA (R03858, EC 2.3.1.16). Catalysed by acetyl-CoA acyltransferase 1: 142545288.
9) Lauroyl-CoA => 2-trans-Dodecenoyl-CoA. Lauroyl-CoA + FAD <=> 2-trans-Dodecenoyl-CoA + FADH2 (R03857, EC 1.3.8.7). Catalysed by acyl-CoA dehydrogenase: 142526455.
10) 2-trans-Dodecenoyl-CoA <=> (S)-3-Hydroxydodecanoyl-CoA. (S)-3-Hydroxydodecanoyl-CoA <=> 2-trans-Dodecenoyl-CoA + H2O (R04170, EC 4.2.1.17). Catalysed by enoyl-CoA hydratase: 142551097.
11) (S)-3-Hydroxydodecanoyl-CoA <=> 3-Oxododecanoyl-CoA. Reaction R04741.
12) 3-Oxododecanoyl-CoA <=> Decanoyl-CoA + Acetyl-CoA. Decanoyl-CoA + Acetyl-CoA <=> CoA + 3-Oxododecanoyl-CoA (R04742, EC 2.3.1.16). Catalysed by acetyl-CoA acyltransferase 1: 142545288.
13) Decanoyl-CoA => trans-Dec-2-enoyl-CoA. Decanoyl-CoA + FAD <=> trans-Dec-2-enoyl-CoA + FADH2 (R04754, EC 1.3.8.7). Catalysed by acyl-CoA dehydrogenase: 142526455.
14) trans-Dec-2-enoyl-CoA <=> (S)-Hydroxydecanoyl-CoA. (S)-Hydroxydecanoyl-CoA <=> trans-Dec-2-enoyl-CoA + H2O (R04744, EC 4.2.1.17). Catalysed by enoyl-CoA hydratase: 142551097.
15) (S)-Hydroxydecanoyl-CoA <=> 3-Oxodecanoyl-CoA. Reaction R04743.
16) 3-Oxodecanoyl-CoA <=> Octanoyl-CoA + Acetyl-CoA. Octanoyl-CoA + Acetyl-CoA <=> CoA + 3-Oxodecanoyl-CoA (R03778, EC 2.3.1.16). Catalysed by acetyl-CoA acyltransferase 1: 142545288.
17) Octanoyl-CoA => trans-Oct-2-enoyl-CoA. Octanoyl-CoA + FAD <=> trans-Oct-2-enoyl-CoA + FADH2 (R03777, EC 1.3.8.7). Catalysed by acyl-CoA dehydrogenase: 142526455.
18) trans-Oct-2-enoyl-CoA <=> (S)-3-Hydroxyoctanoyl-CoA. (S)-3-Hydroxyoctanoyl-CoA <=> trans-Oct-2-enoyl-CoA + H2O (R04746, EC 4.2.1.17). Catalysed by enoyl-CoA hydratase: 142551097.
19) (S)-3-Hydroxyoctanoyl-CoA <=> 3-Oxooctanoyl-CoA. Reaction R04745.
20) 3-Oxooctanoyl-CoA <=> Hexanoyl-CoA + Acetyl-CoA. Hexanoyl-CoA + Acetyl-CoA <=> CoA + 3-Oxooctanoyl-CoA (R04747, EC 2.3.1.16). Catalysed by acetyl-CoA acyltransferase 1: 142545288.
21) Hexanoyl-CoA => trans-Hex-2-enoyl-CoA. Hexanoyl-CoA + FAD <=> trans-Hex-2-enoyl-CoA + FADH2 (R04751, EC 1.3.8.7). Catalysed by acyl-CoA dehydrogenase: 142526455.
22) trans-Hex-2-enoyl-CoA <=> (S)-Hydroxyhexanoyl-CoA. (S)-Hydroxyhexanoyl-CoA <=> trans-Hex-2-enoyl-CoA + H2O (R04749, EC 4.2.1.17). Catalysed by enoyl-CoA hydratase: 142551097.
23) (S)-Hydroxyhexanoyl-CoA <=> 3-Oxohexanoyl-CoA. Reaction R04748.
24) 3-Oxohexanoyl-CoA <=> Butanoyl-CoA + Acetyl-CoA. Acetyl-CoA + Butanoyl-CoA <=> CoA + 3-Oxohexanoyl-CoA (R01177, EC 2.3.1.16, 2.3.1.9). Catalysed by acetyl-CoA C-acetyltransferase: 142517868, 142526393, 142552772, 142554837; acetyl-CoA acyltransferase 1: 142545288.
25) Butanoyl-CoA <=> Crotonoyl-CoA. Butanoyl-CoA + FAD <=> FADH2 + Crotonoyl-CoA (R01175, EC 1.3.8.7). Catalysed by acyl-CoA dehydrogenase: 142526455.
26) Crotonoyl-CoA <=> (S)-3-Hydroxybutanoyl-CoA. (S)-3-Hydroxybutanoyl-CoA <=> Crotonoyl-CoA + H2O (R03026, EC 4.2.1.17). Catalysed by enoyl-CoA hydratase: 142551097.
27) (S)-3-Hydroxybutanoyl-CoA <=> Acetoacetyl-CoA. Reaction R01975.
28) Acetoacetyl-CoA <=> Acetyl-CoA. 2 Acetyl-CoA <=> CoA + Acetoacetyl-CoA (R00238, EC 2.3.1.16, 2.3.1.9). Catalysed by acetyl-CoA C-acetyltransferase: 142517868, 142526393, 142552772, 142554837; acetyl-CoA acyltransferase 1: 142545288.

Reaction sequence 2 (genes listed for only part of it):
1) Acetyl-[acyl-carrier protein] + Malonyl-[acyl-carrier protein] => Acetoacetyl-[acp]. Acetyl-[acyl-carrier protein] + Malonyl-[acyl-carrier protein] <=> Acetoacetyl-[acp] + CO2 + Acyl-carrier protein (R04355, EC 2.3.1.179). Catalysed by 3-oxoacyl-[acyl-carrier-protein] synthase II: 142542557, 142548445, 142548853.
2) Acetoacetyl-[acp] => (3R)-3-Hydroxybutanoyl-[acyl-carrier protein]. Reaction R04533.
3) (3R)-3-Hydroxybutanoyl-[acyl-carrier protein] => But-2-enoyl-[acyl-carrier protein]. Reaction R04428.
4) But-2-enoyl-[acyl-carrier protein] => Butyryl-[acp]. Butyryl-[acp] + NADP+ <=> But-2-enoyl-[acyl-carrier protein] + NADPH + H+ (R04430, EC 1.3.1.-). Catalysed by mitochondrial enoyl-[acyl-carrier protein] reductase / trans-2-enoyl-CoA reductase: 142541106.
5) Butyryl-[acp] + Malonyl-[acyl-carrier protein] => 3-Oxohexanoyl-[acp]. Butyryl-[acp] + Malonyl-[acyl-carrier protein] <=> 3-Oxohexanoyl-[acp] + CO2 + Acyl-carrier protein (R04952, EC 2.3.1.179). Catalysed by 3-oxoacyl-[acyl-carrier-protein] synthase II: 142542557, 142548445, 142548853.
6) 3-Oxohexanoyl-[acp] => (3R)-3-Hydroxyhexanoyl-[acyl-carrier protein]. Reaction R04953.
7) (3R)-3-Hydroxyhexanoyl-[acyl-carrier protein] => trans-Hex-2-enoyl-[acp]. Reaction R04954.
8) trans-Hex-2-enoyl-[acp] => Hexanoyl-[acp]. Hexanoyl-[acp] + NADP+ <=> trans-Hex-2-enoyl-[acp] + NADPH + H+ (R04956, EC 1.3.1.-). Catalysed by mitochondrial enoyl-[acyl-carrier protein] reductase / trans-2-enoyl-CoA reductase: 142541106.
9) Hexanoyl-[acp] + Malonyl-[acyl-carrier protein] => 3-Oxooctanoyl-[acp]. Hexanoyl-[acp] + Malonyl-[acyl-carrier protein] <=> 3-Oxooctanoyl-[acp] + CO2 + Acyl-carrier protein (R04957, EC 2.3.1.179). Catalysed by 3-oxoacyl-[acyl-carrier-protein] synthase II: 142542557, 142548445, 142548853.
10) 3-Oxooctanoyl-[acp] => (3R)-3-Hydroxyoctanoyl-[acyl-carrier protein]. Reaction R04536.
11) (3R)-3-Hydroxyoctanoyl-[acyl-carrier protein] => trans-Oct-2-enoyl-[acp]. Reaction R04537.
12) trans-Oct-2-enoyl-[acp] => Octanoyl-[acp]. Octanoyl-[acp] + NADP+ <=> trans-Oct-2-enoyl-[acp] + NADPH + H+ (R04959, EC 1.3.1.-). Catalysed by mitochondrial enoyl-[acyl-carrier protein] reductase / trans-2-enoyl-CoA reductase: 142541106.
13) Octanoyl-[acp] + Malonyl-[acyl-carrier protein] => 3-Oxodecanoyl-[acp]. Octanoyl-[acp] + Malonyl-[acyl-carrier protein] <=> 3-Oxodecanoyl-[acp] + CO2 + Acyl-carrier protein (R04960, EC 2.3.1.179). Catalysed by 3-oxoacyl-[acyl-carrier-protein] synthase II: 142542557, 142548445, 142548853.
14) 3-Oxodecanoyl-[acp] => (3R)-3-Hydroxydecanoyl-[acyl-carrier protein]. Reaction R04534.
15) (3R)-3-Hydroxydecanoyl-[acyl-carrier protein] => trans-Dec-2-enoyl-[acp]. Reaction R04535.
16) trans-Dec-2-enoyl-[acp] => Decanoyl-[acp]. Decanoyl-[acp] + NADP+ <=> trans-Dec-2-enoyl-[acp] + NADPH + H+ (R04962, EC 1.3.1.-). Catalysed by mitochondrial enoyl-[acyl-carrier protein] reductase / trans-2-enoyl-CoA reductase: 142541106.
17) Decanoyl-[acp] + Malonyl-[acyl-carrier protein] => 3-Oxododecanoyl-[acp]. Decanoyl-[acp] + Malonyl-[acyl-carrier protein] <=> 3-Oxododecanoyl-[acp] + CO2 + Acyl-carrier protein (R04963, EC 2.3.1.179). Catalysed by 3-oxoacyl-[acyl-carrier-protein] synthase II: 142542557, 142548445, 142548853.
18) 3-Oxododecanoyl-[acp] => (3R)-3-Hydroxydodecanoyl-[acyl-carrier protein]. Reaction R04964.
19) (3R)-3-Hydroxydodecanoyl-[acyl-carrier protein] => trans-Dodec-2-enoyl-[acp]. Reaction R04965.
20) trans-Dodec-2-enoyl-[acp] => Dodecanoyl-[acyl-carrier protein]. Dodecanoyl-[acyl-carrier protein] + NADP+ <=> trans-Dodec-2-enoyl-[acp] + NADPH + H+ (R04725, EC 1.3.1.-). Catalysed by mitochondrial enoyl-[acyl-carrier protein] reductase / trans-2-enoyl-CoA reductase: 142541106.
21) Dodecanoyl-[acyl-carrier protein] + Malonyl-[acyl-carrier protein] => 3-Oxotetradecanoyl-[acp]. Dodecanoyl-[acyl-carrier protein] + Malonyl-[acyl-carrier protein] <=> 3-Oxotetradecanoyl-[acp] + CO2 + Acyl-carrier protein (R04726, EC 2.3.1.179). Catalysed by 3-oxoacyl-[acyl-carrier-protein] synthase II: 142542557, 142548445, 142548853.
22) 3-Oxotetradecanoyl-[acp] => (3R)-3-Hydroxytetradecanoyl-[acyl-carrier protein]. Reaction R04566.
23) (3R)-3-Hydroxytetradecanoyl-[acyl-carrier protein] => trans-Tetradec-2-enoyl-[acp]. Reaction R04568.
24) trans-Tetradec-2-enoyl-[acp] => Tetradecanoyl-[acp]. Tetradecanoyl-[acp] + NADP+ <=> trans-Tetradec-2-enoyl-[acp] + NADPH + H+ (R04967, EC 1.3.1.-). Catalysed by mitochondrial enoyl-[acyl-carrier protein] reductase / trans-2-enoyl-CoA reductase: 142541106.
25) Tetradecanoyl-[acp] + Malonyl-[acyl-carrier protein] => 3-Oxohexadecanoyl-[acp]. Tetradecanoyl-[acp] + Malonyl-[acyl-carrier protein] <=> 3-Oxohexadecanoyl-[acp] + CO2 + Acyl-carrier protein (R04968, EC 2.3.1.179). Catalysed by 3-oxoacyl-[acyl-carrier-protein] synthase II: 142542557, 142548445, 142548853.
26) 3-Oxohexadecanoyl-[acp] => (3R)-3-Hydroxypalmitoyl-[acyl-carrier protein]. Reaction R04543.
27) (3R)-3-Hydroxypalmitoyl-[acyl-carrier protein] => trans-Hexadec-2-enoyl-[acp]. Reaction R04544.
28) trans-Hexadec-2-enoyl-[acp] => Hexadecanoyl-[acp]. Hexadecanoyl-[acp] + NADP+ <=> trans-Hexadec-2-enoyl-[acp] + NADPH + H+ (R04970, EC 1.3.1.-). Catalysed by mitochondrial enoyl-[acyl-carrier protein] reductase / trans-2-enoyl-CoA reductase: 142541106.

Further reactions:
trans-Hex-2-enoyl-CoA => Hexanoyl-CoA. trans-Hex-2-enoyl-CoA + NADPH + H+ <=> Hexanoyl-CoA + NADP+ (R06985, EC 1.3.1.38). Catalysed by mitochondrial enoyl-[acyl-carrier protein] reductase / trans-2-enoyl-CoA reductase: 142541106.
trans-Oct-2-enoyl-CoA => Octanoyl-CoA. Octanoyl-CoA + NADP+ <=> trans-Oct-2-enoyl-CoA + NADPH + H+ (R03776, EC 1.3.1.38). Catalysed by mitochondrial enoyl-[acyl-carrier protein] reductase / trans-2-enoyl-CoA reductase: 142541106.
trans-Dec-2-enoyl-CoA => Decanoyl-CoA. Decanoyl-CoA + NADP+ <=> trans-Dec-2-enoyl-CoA + NADPH + H+ (R04753, EC 1.3.1.38). Catalysed by mitochondrial enoyl-[acyl-carrier protein] reductase / trans-2-enoyl-CoA reductase: 142541106.
2-trans-Dodecenoyl-CoA => Lauroyl-CoA. Lauroyl-CoA + NADP+ <=> 2-trans-Dodecenoyl-CoA + NADPH + H+ (R03856, EC 1.3.1.38). Catalysed by mitochondrial enoyl-[acyl-carrier protein] reductase / trans-2-enoyl-CoA reductase: 142541106.
trans-Tetradec-2-enoyl-CoA => Tetradecanoyl-CoA. Tetradecanoyl-CoA + NADP+ <=> trans-Tetradec-2-enoyl-CoA + NADPH + H+ (R03989, EC 1.3.1.38). Catalysed by mitochondrial enoyl-[acyl-carrier protein] reductase / trans-2-enoyl-CoA reductase: 142541106.
trans-Hexadec-2-enoyl-CoA => Palmitoyl-CoA. Palmitoyl-CoA + NADP+ <=> trans-Hexadec-2-enoyl-CoA + NADPH + H+ (R01278, EC 1.3.1.38). Catalysed by mitochondrial enoyl-[acyl-carrier protein] reductase / trans-2-enoyl-CoA reductase: 142541106.
(6Z,9Z,12Z,15Z,18Z,21Z)-3-Oxotetracosahexaenoyl-CoA => (4Z,7Z,10Z,13Z,16Z,19Z)-Docosahexaenoyl-CoA. (4Z,7Z,10Z,13Z,16Z,19Z)-Docosahexaenoyl-CoA + Acetyl-CoA <=> CoA + (6Z,9Z,12Z,15Z,18Z,21Z)-3-Oxotetracosahexaenoyl-CoA (R07937, EC 2.3.1.16). Catalysed by acetyl-CoA acyltransferase 1: 142545288.
(6Z,9Z,12Z,15Z,18Z)-3-Oxotetracosapentaenoyl-CoA => (4Z,7Z,10Z,13Z,16Z)-Docosapentaenoyl-CoA. (4Z,7Z,10Z,13Z,16Z)-Docosapentaenoyl-CoA + Acetyl-CoA <=> CoA + (6Z,9Z,12Z,15Z,18Z)-3-Oxotetracosapentaenoyl-CoA (R07953, EC 2.3.1.16). Catalysed by acetyl-CoA acyltransferase 1: 142545288.
Acetyl-CoA => Malonyl-CoA. ATP + Acetyl-CoA + HCO3- <=> ADP + Orthophosphate + Malonyl-CoA (R00742, EC 6.4.1.2). Catalysed by acetyl-CoA carboxylase, biotin carboxylase subunit: 142532190; acetyl-CoA carboxylase carboxyl transferase subunit beta: accD (77637848).
Hexadecanoic acid => Palmitoyl-CoA. ATP + Hexadecanoic acid + CoA <=> AMP + Palmitoyl-CoA + Diphosphate (R01280, EC 6.2.1.3). Catalysed by long-chain-fatty-acid---CoA ligase: 142524056, 142529985, 142542930, 142547050, 142551190, 142551193, 142552240, 142552770, 142552932, 142553826, 142554860.
Hexadecanoyl-[acp] => 3-Oxostearoyl-[acp]. Hexadecanoyl-[acp] + Malonyl-[acyl-carrier protein] <=> 3-Oxostearoyl-[acp] + Acyl-carrier protein + CO2 (R07762, EC 2.3.1.179). Catalysed by 3-oxoacyl-[acyl-carrier-protein] synthase II: 142542557, 142548445, 142548853.
(2E)-Octadecenoyl-CoA => Stearoyl-CoA. (2E)-Octadecenoyl-CoA + NADPH + H+ <=> Stearoyl-CoA + NADP+ (R07761, EC 1.3.1.93). Catalysed by very-long-chain enoyl-CoA reductase: 142524809.
Malonate => Malonyl-CoA. ATP + Malonate + CoA <=> AMP + Diphosphate + Malonyl-CoA (R12300, EC 6.2.1.76, 6.2.1.-). Catalysed by malonyl-CoA/methylmalonyl-CoA synthetase: 142546452.

This pathway is Fatty acid metabolism - Primulina tabacum.
KEGG pathway ptab01212
Class: Pathway map

Modules complete in this genome:
beta-Oxidation, acyl-CoA synthesis (M00086)
Fatty acid biosynthesis, elongation (M00083)
beta-Oxidation (M00087)
